One subsystem of 378_genome (pavan-kumar-s/community_modelling), a genome-scale metabolic model of an organism or community that the file does not name: 20 reactions and 1 gene.

- H2O + Palmitoyl-CoA → H+ + CoA + Palmitate in the cytosol. Palmitoyl-CoA hydrolase (EC 3.1.2.2), no gene assigned.
- H2O + Dodecanoyl-ACP → H+ + ACP + ddca in the cytosol. Dodecanoyl-[acyl-carrier-protein] hydrolase (EC 3.1.2.21), encoded by NODE_1_644433_646634.
- H2O + Decanoyl-ACP → H+ + ACP + Decanoate in the cytosol. fatty-acyl-ACP hydrolase (EC 3.1.2.14), no gene assigned.
- H2O + Myristoyl-ACP → H+ + ACP + Myristic acid in the cytosol. fatty-acyl-ACP hydrolase (EC 3.1.2.14), no gene assigned.
- H2O + Octanoyl-ACP → H+ + ACP + octanoate in the cytosol. fatty-acyl-ACP hydrolase (EC 3.1.2.14), no gene assigned.
- H2O + Decanoyl-CoA → H+ + CoA + Decanoate in the cytosol. decanoyl-CoA hydrolase (EC 3.1.2.2), no gene assigned.
- H2O + Lauroyl-CoA → H+ + CoA + ddca in the cytosol. lauroyl-CoA hydrolase (EC 3.1.2.2), no gene assigned.
- H2O + Myristoyl-CoA → H+ + CoA + Myristic acid in the cytosol. myristoyl-CoA hydrolase (EC 3.1.2.2), no gene assigned.
- H2O + strcoa → H+ + CoA + ocdca in the cytosol. Stearoyl-CoA hydrolase (EC 3.1.2.2), no gene assigned.
- H2O + Octadecanoyl-ACP → H+ + ACP + ocdca in the cytosol. fatty-acyl-ACP hydrolase (EC 3.1.2.14), no gene assigned.
- H2O + Icosanoyl-CoA → 2 H+ + CoA + Arachidic acid in the cytosol. Icosanoyl-CoA hydrolase (EC 3.1.2.2), no gene assigned.
- H2O + Oleoyl-CoA → H+ + CoA + Oleate in the cytosol. Oleoyl-CoA hydrolase (EC 3.1.2.2), no gene assigned.
- H2O + Linoleoyl-CoA → 2 H+ + CoA + Linoleate in the cytosol. Linoleoyl-CoA hydrolase (EC 3.1.2.2), no gene assigned.
- H2O + alpha-Linolenoyl-CoA → 2 H+ + CoA + Linolenate in the cytosol. rxn11713 (EC 3.1.2.2), no gene assigned.
- H2O + (5Z,8Z,11Z,14Z,17Z)-Icosapentaenoyl-CoA → 2 H+ + CoA + Eicosapentaenoic acid in the cytosol. rxn11714 (EC 3.1.2.2), no gene assigned.
- H2O + (4Z,7Z,10Z,13Z,16Z,19Z)-Docosahexaenoyl-CoA → 2 H+ + CoA + Docosahexaenoic acid in the cytosol. rxn11715 (EC 3.1.2.2), no gene assigned.
- H2O + gamma-Linolenoyl-CoA → 2 H+ + CoA + Gamolenic acid in the cytosol. rxn11716 (EC 3.1.2.2), no gene assigned.
- H2O + 8,11,14-Icosatrienoyl-CoA → 2 H+ + CoA + 8,11,14-Icosatrienoate in the cytosol. rxn11717 (EC 3.1.2.2), no gene assigned.
- H2O + Arachidonyl-CoA → 2 H+ + CoA + Arachidonate in the cytosol. rxn11718 (EC 3.1.2.2), no gene assigned.
- H2O + Stearoyl-[acyl-carrier protein] → H+ + ACP + ocdca in the cytosol. RXN-9548 (EC 3.1.2.14), no gene assigned.

Subsystem: bacterial bioluminescence